Metabolic pathways - Rhopilema esculentum (part 4 of 8)
KEGG pathway res01100
Organism: Rhopilema esculentum (Eukaryotes > Animals > other Eumetazoa > Cnidarians)
Projected from a reference pathway through KEGG orthologs, so not all of it need apply to this organism.
Only part of this genome's gene assignments is listed here.

beta-Oxidation, peroxisome, tri/dihydroxycholestanoyl-CoA => choloyl/chenodeoxycholoyl-CoA (module M00862, partly present):
4) 3alpha,7alpha,12alpha-Trihydroxy-5beta-24-oxocholestanoyl-CoA <=> Choloyl-CoA. Propanoyl-CoA + Choloyl-CoA <=> CoA + 3alpha,7alpha,12alpha-Trihydroxy-5beta-24-oxocholestanoyl-CoA (R03719, EC 2.3.1.176). Catalysed by sterol carrier protein 2: 135685731, 135694406.
5) New starting compound: (25S)-3alpha,7alpha-Dihydroxy-5beta-cholestanoyl-CoA <=> (24E)-3alpha,7alpha-Dihydroxy-5beta-cholest-24-enoyl-CoA. Reaction R08740.
6) (24E)-3alpha,7alpha-Dihydroxy-5beta-cholest-24-enoyl-CoA <=> (24R,25R)-3alpha,7alpha,24-Trihydroxy-5beta-cholestanoyl-CoA. (24E)-3alpha,7alpha-Dihydroxy-5beta-cholest-24-enoyl-CoA + H2O <=> (24R,25R)-3alpha,7alpha,24-Trihydroxy-5beta-cholestanoyl-CoA (R04809, EC 4.2.1.107). Catalysed by (3R)-3-hydroxyacyl-CoA dehydrogenase / 3a,7a,12a-trihydroxy-5b-cholest-24-enoyl-CoA hydratase / enoyl-CoA hydratase 2: 135683909, 135683911.
7) (24R,25R)-3alpha,7alpha,24-Trihydroxy-5beta-cholestanoyl-CoA <=> 3alpha,7alpha-Dihydroxy-5beta-24-oxocholestanoyl-CoA. (24R,25R)-3alpha,7alpha,24-Trihydroxy-5beta-cholestanoyl-CoA + NAD+ <=> 3alpha,7alpha-Dihydroxy-5beta-24-oxocholestanoyl-CoA + NADH + H+ (R04810, EC 1.1.1.-). Catalysed by (3R)-3-hydroxyacyl-CoA dehydrogenase / 3a,7a,12a-trihydroxy-5b-cholest-24-enoyl-CoA hydratase / enoyl-CoA hydratase 2: 135683909, 135683911.
8) 3alpha,7alpha-Dihydroxy-5beta-24-oxocholestanoyl-CoA <=> Chenodeoxycholoyl-CoA. Propanoyl-CoA + Chenodeoxycholoyl-CoA <=> CoA + 3alpha,7alpha-Dihydroxy-5beta-24-oxocholestanoyl-CoA (R04811, EC 2.3.1.176). Catalysed by sterol carrier protein 2: 135685731, 135694406.

Heme biosynthesis, bacteria, glutamyl-tRNA => coproporphyrin III => heme (module M00926, partly present):
1) L-Glutamyl-tRNA(Glu) <=> (S)-4-Amino-5-oxopentanoate. Reaction R04109.
2) (S)-4-Amino-5-oxopentanoate <=> 5-Aminolevulinate. Reaction R02272.
3) 5-Aminolevulinate <=> Porphobilinogen. Reaction R00036 (135693369), as in step 2 of module M00868.
4) Porphobilinogen <=> Hydroxymethylbilane. Reaction R00084 (135684202), as in step 3 of module M00868.
5) Hydroxymethylbilane <=> Uroporphyrinogen III. Reaction R03165 (135686278), as in step 4 of module M00868.
6) Uroporphyrinogen III <=> Coproporphyrinogen III. Reaction R03197 (135694615), as in step 5 of module M00868.
7) Coproporphyrinogen III <=> Coproporphyrin III. Coproporphyrinogen III + 3 Oxygen <=> Coproporphyrin III + 3 Hydrogen peroxide (R04178, EC 1.3.3.15). Catalysed by protoporphyrinogen/coproporphyrinogen III oxidase: 135684792.
8) Coproporphyrin III <=> Fe-coproporphyrin III. Fe-coproporphyrin III + 2 H+ <=> Coproporphyrin III + Fe2+ (R11329, EC 4.99.1.9). Catalysed by protoporphyrin/coproporphyrin ferrochelatase: 135690227.
9) Fe-coproporphyrin III <=> Heme. Reaction R11522.

NAD biosynthesis, aspartate => quinolinate => NAD (module M00115, partly present):
1) L-Aspartate <=> Iminoaspartate. L-Aspartate + NAD+ <=> Iminoaspartate + NADH + H+ (R07410, EC 1.4.1.21). Catalysed by aspartate dehydrogenase: 135683767. Alternatively: L-Aspartate + NADP+ <=> Iminoaspartate + NADPH + H+ (R07407, EC 1.4.1.21). Catalysed by aspartate dehydrogenase: 135683767.
2) Iminoaspartate <=> Quinolinate. Reaction R04292.
3) Quinolinate <=> Nicotinate D-ribonucleotide. Reaction R03348 (135682829), as in step 7 of module M00912.
4) Nicotinate D-ribonucleotide <=> Deamino-NAD+. Reaction R03005 (135695977), as in step 8 of module M00912.
5) Deamino-NAD+ <=> NAD+. Reaction R00257 (135689981), as in step 9 of module M00912.

Lipoic acid biosynthesis, plants and bacteria, octanoyl-ACP => dihydrolipoyl-E2/H (module M00881, partly present):
1) Octanoyl-[acp] <=> [Lipoyl-carrier protein E2]-N6-octanoyl-L-lysine. Octanoyl-[acp] + Lipoyl-carrier protein E2 <=> [Lipoyl-carrier protein E2]-N6-octanoyl-L-lysine + Acyl-carrier protein (R12427, EC 2.3.1.181). Catalysed by lipoyltransferase 1: 135695812.
2) [Lipoyl-carrier protein E2]-N6-octanoyl-L-lysine <=> Enzyme N6-(dihydrolipoyl)lysine. [Lipoyl-carrier protein E2]-N6-octanoyl-L-lysine + [Fe-S] cluster scaffold protein carrying a [4Fe-4S]2+ cluster + 2 S-Adenosyl-L-methionine + 2 Reduced [2Fe-2S] ferredoxin + 8 H+ <=> Enzyme N6-(dihydrolipoyl)lysine + [Fe-S] cluster scaffold protein + 2 Hydrogen sulfide + 4 Fe2+ + 2 L-Methionine + 2 5'-Deoxyadenosine + 2 Oxidized [2Fe-2S] ferredoxin (R12423, EC 2.8.1.8). Catalysed by lipoyl synthase: 135685939.
3) From the substrate of step 1: Octanoyl-[acp] <=> [Glycine cleavage system H]-N6-octanoyl-L-lysine. Reaction R12428 (135684204, 135689343), as in step 1 of module M00883.
4) [Glycine cleavage system H]-N6-octanoyl-L-lysine <=> Dihydrolipoylprotein. Reaction R12424 (135685939), as in step 2 of module M00883.

Betaine degradation, bacteria, betaine => pyruvate (module M00975, partly present):
1) Betaine <=> N,N-Dimethylglycine. Reaction R13016.
2) N,N-Dimethylglycine <=> Sarcosine. Reaction R01565 (135687788), as in step 2 of module M00974.
3) Sarcosine <=> Glycine. Sarcosine + H2O + Oxygen <=> Glycine + Formaldehyde + Hydrogen peroxide (R00610, EC 1.5.3.1). Catalysed by sarcosine oxidase / L-pipecolate oxidase: 135683811, 135683994.
4) Glycine <=> L-Serine. Reaction R00945 (135682025, 135692113), as in step 1 of module M00141.
5) L-Serine <=> Pyruvate. L-Serine <=> Pyruvate + Ammonia (R00220, EC 4.3.1.17, 4.3.1.19). Catalysed by threonine dehydratase: 135691781; L-serine/L-threonine ammonia-lyase: 135683120.

Guanine ribonucleotide degradation, GMP => Urate (module M00959, partly present):
1) GMP <=> Guanosine. GMP + H2O <=> Guanosine + Orthophosphate (R01227, EC 3.1.3.5). Catalysed by 5'-nucleotidase: 135684557, 135690653; 5'-nucleotidase: 135684597, 135685102, 135691383, 135691385.
2) Guanosine <=> Guanine. Guanosine + Orthophosphate <=> Guanine + alpha-D-Ribose 1-phosphate (R02147, EC 2.4.2.1). Catalysed by purine-nucleoside phosphorylase: 135690561; purine-nucleoside/S-methyl-5'-thioadenosine phosphorylase / adenosine deaminase: 135688965.
3) Guanine <=> Xanthine. Reaction R01676.
4) Xanthine <=> Urate. Reaction R02103 (135683134, 135683135, 135683136, 135683879, 135692714, 135692715, 135696201), as in step 7 of module M00958. Alternatively: Reaction R02107 (135683134, 135683135, 135683136, 135683879, 135692714, 135692715, 135696201), as in step 7 of module M00958.

Inositol phosphate metabolism, Ins(1,3,4,5)P4 => Ins(1,3,4)P3 => myo-inositol (module M00131, partly present):
1) 1D-myo-Inositol 1,3,4,5-tetrakisphosphate <=> 1D-myo-Inositol 1,3,4-trisphosphate. 1D-myo-Inositol 1,3,4,5-tetrakisphosphate + H2O <=> 1D-myo-Inositol 1,3,4-trisphosphate + Orthophosphate (R03430, EC 3.1.3.56). Catalysed by inositol polyphosphate 5-phosphatase INPP5A: 135696251; inositol polyphosphate 5-phosphatase INPP5J/K: 135683670.
2) 1D-myo-Inositol 1,3,4-trisphosphate <=> D-myo-Inositol 3,4-bisphosphate. Reaction R03427.
3) D-myo-Inositol 3,4-bisphosphate <=> 1D-myo-Inositol 3-phosphate. D-myo-Inositol 3,4-bisphosphate + H2O <=> 1D-myo-Inositol 3-phosphate + Orthophosphate (R04372, EC 3.1.3.66). Catalysed by inositol polyphosphate-4-phosphatase: 135686862.
4) 1D-myo-Inositol 3-phosphate <=> myo-Inositol. 1D-myo-Inositol 3-phosphate + H2O <=> myo-Inositol + Orthophosphate (R01187, EC 3.1.3.25). Catalysed by myo-inositol-1(or 4)-monophosphatase: 135691312.

O-glycan biosynthesis, mucin type core (module M00056, partly present):
1) [Protein]-L-serine + UDP-N-acetyl-D-galactosamine <=> Tn antigen. UDP-N-acetyl-D-galactosamine + [Protein]-L-serine <=> UDP + Tn antigen (R05907, EC 2.4.1.41). Catalysed by polypeptide N-acetylgalactosaminyltransferase: 135681571, 135681896, 135682182, 135682461, 135682525, 135682623, 135688645, 135690414.
2) Tn antigen <=> Thomsen-Friedenreich antigen. UDP-D-galactose + Tn antigen <=> UDP + Thomsen-Friedenreich antigen (R05908, EC 2.4.1.122). Catalysed by glycoprotein-N-acetylgalactosamine 3-beta-galactosyltransferase: 135690651, 135690745.
3) Thomsen-Friedenreich antigen <=> (Gal)1 (GalNAc)1 (GlcNAc)1 (Ser/Thr)1. UDP-N-acetyl-D-glucosamine + Thomsen-Friedenreich antigen <=> UDP + G00025 (R05912, EC 2.4.1.102). Catalysed by beta-1,6-N-acetylglucosaminyltransferase 4: 135692533.
4) From the product of step 1: Tn antigen <=> (GalNAc)1 (GlcNAc)1 (Ser/Thr)1. Reaction R05909.
5) (GalNAc)1 (GlcNAc)1 (Ser/Thr)1 <=> (GalNAc)1 (GlcNAc)2 (Ser/Thr)1. Reaction R05915.
6) From the product of step 1: Tn antigen <=> (GalNAc)1 (GlcNAc)1 (Ser/Thr)1. Reaction R05910.

Keratan sulfate degradation (module M00079, partly present):
1) Keratan sulfate <=> (Gal)2 (GlcNAc)2 (S)3. Reaction R07805.
2) (Gal)2 (GlcNAc)2 (S)3 <=> (Gal)2 (GlcNAc)2 (S)2. Reaction R07806.
3) (Gal)2 (GlcNAc)2 (S)2 <=> (Gal)1 (GlcNAc)2 (S)2. G01977 + H2O <=> G13073 + D-Galactose (R07807, EC 3.2.1.23). Catalysed by beta-galactosidase: 135682031, 135696645.
4) (Gal)1 (GlcNAc)2 (S)2 <=> (Gal)1 (GlcNAc)2 (S)1. Reaction R07808.
5) (Gal)1 (GlcNAc)2 (S)1 <=> (Gal)1 (GlcNAc)1 (S)1. G13074 + H2O <=> G01391 + N-Acetyl-D-glucosamine (R07809, EC 3.2.1.52). Catalysed by hexosaminidase: 135680745, 135680746, 135680860, 135682581, 135695858.
* Alternative to steps 4-5: (Gal)1 (GlcNAc)2 (S)2 <=> (Gal)1 (GlcNAc)1 (S)1. G13073 + H2O <=> G01391 + N-Acetyl-D-glucosamine 6-sulfate (R07810, EC 3.2.1.52). Catalysed by hexosaminidase: 135680745, 135680746, 135680860, 135682581, 135695858.

Fatty acid biosynthesis, initiation (module M00082, partly present):
1) Acetyl-CoA <=> Malonyl-CoA. ATP + Acetyl-CoA + HCO3- <=> ADP + Orthophosphate + Malonyl-CoA (R00742, EC 6.4.1.2). Catalysed by acetyl-CoA carboxylase / biotin carboxylase 1: 135691442.
2) Malonyl-CoA <=> Malonyl-[acyl-carrier protein]. Malonyl-CoA + Acyl-carrier protein <=> CoA + Malonyl-[acyl-carrier protein] (R01626, EC 2.3.1.39). Catalysed by [acyl-carrier-protein] S-malonyltransferase: 135690779.
3) From the substrate of step 1: Acetyl-CoA <=> Acetyl-[acyl-carrier protein]. Reaction R01624.
4) Acetyl-[acyl-carrier protein] + Malonyl-[acyl-carrier protein] <=> Acetoacetyl-[acp]. Acetyl-[acyl-carrier protein] + Malonyl-[acyl-carrier protein] <=> Acetoacetyl-[acp] + CO2 + Acyl-carrier protein (R04355, EC 2.3.1.179). Catalysed by 3-oxoacyl-[acyl-carrier-protein] synthase II: 135682276.

GPI-anchor remodeling (module M00983, partly present):
1) C22970 <=> C22971. C22970 + H2O <=> C22971 + Hexadecanoic acid (R13398, EC 3.-.-.-). Catalysed by GPI inositol-deacylase: 135688289.
2) C22971 <=> C22963. Reaction R13399.
3) C22963 <=> C22964. C22963 + H2O <=> C22964 + Unsaturated fatty acid (R13394, EC 3.1.1.-). Catalysed by post-GPI attachment to proteins factor 3: 135682249.
4) C22964 <=> C22965. C22964 + Stearoyl-CoA <=> C22965 + CoA (R13396, EC 2.3.1.-). Catalysed by post-GPI attachment to proteins factor 2: 135686262.

C19-Steroid hormone biosynthesis, pregnenolone => testosterone => dihydrotestosterone (module M00976, partly present):
1) Pregnenolone <=> 17alpha-Hydroxypregnenolone. Pregnenolone + [Reduced NADPH---hemoprotein reductase] + Oxygen <=> 17alpha-Hydroxypregnenolone + [Oxidized NADPH---hemoprotein reductase] + H2O (R03783, EC 1.14.14.19). Catalysed by steroid 17alpha-monooxygenase / 17alpha-hydroxyprogesterone deacetylase: 135685504, 135686448, 135687123, 135689501, 135689767, 135689768, 135690225, 135694397, 135694459, 135695166, 135695610, 135696563.
2) 17alpha-Hydroxypregnenolone <=> Dehydroepiandrosterone. 17alpha-Hydroxypregnenolone + [Reduced NADPH---hemoprotein reductase] + Oxygen <=> Dehydroepiandrosterone + Acetate + [Oxidized NADPH---hemoprotein reductase] + H2O (R08517, EC 1.14.14.32). Catalysed by steroid 17alpha-monooxygenase / 17alpha-hydroxyprogesterone deacetylase: 135685504, 135686448, 135687123, 135689501, 135689767, 135689768, 135690225, 135694397, 135694459, 135695166, 135695610, 135696563.
3) Dehydroepiandrosterone <=> Androstenedione. Reaction R01837.
4) Androstenedione <=> Testosterone. Reaction R01836 or R01838.
5) Testosterone <=> Dihydrotestosterone. Dihydrotestosterone + NADP+ <=> Testosterone + NADPH + H+ (R02497, EC 1.3.1.22). Catalysed by 3-oxo-5-alpha-steroid 4-dehydrogenase 1: 135688944.

GABA (gamma-Aminobutyrate) shunt (module M00027, partly present):
1) L-Glutamate <=> 4-Aminobutanoate. Reaction R00261.
2) 4-Aminobutanoate <=> Succinate semialdehyde. 4-Aminobutanoate + 2-Oxoglutarate <=> Succinate semialdehyde + L-Glutamate (R01648, EC 2.6.1.19). Catalysed by 4-aminobutyrate aminotransferase / (S)-3-amino-2-methylpropionate transaminase: 135692251, 135692252.
3) Succinate semialdehyde <=> Succinate. Succinate semialdehyde + NAD+ + H2O <=> Succinate + NADH + H+ (R00713, EC 1.2.1.24). Catalysed by succinate-semialdehyde dehydrogenase: 135684394, 135684753.

C10-C20 isoprenoid biosynthesis, bacteria (module M00364, partly present):
1) Dimethylallyl diphosphate + Isopentenyl diphosphate <=> Geranyl diphosphate. Dimethylallyl diphosphate + Isopentenyl diphosphate <=> Diphosphate + Geranyl diphosphate (R01658, EC 2.5.1.1). Catalysed by farnesyl diphosphate synthase: 135696615.
2) Geranyl diphosphate + Isopentenyl diphosphate <=> trans,trans-Farnesyl diphosphate. Geranyl diphosphate + Isopentenyl diphosphate <=> Diphosphate + trans,trans-Farnesyl diphosphate (R02003, EC 2.5.1.10). Catalysed by farnesyl diphosphate synthase: 135696615.
3) trans,trans-Farnesyl diphosphate + Isopentenyl diphosphate <=> Geranylgeranyl diphosphate. Reaction R02061.

Conjugated bile acid biosynthesis, cholate => taurocholate/glycocholate (module M00106, partly present):
1) Cholic acid <=> Choloyl-CoA. Reaction R02794.
2) Choloyl-CoA <=> Taurocholate. Choloyl-CoA + Taurine <=> CoA + Taurocholate (R03720, EC 2.3.1.65). Catalysed by bile acid-CoA:amino acid N-acyltransferase: 135680732, 135680733, 135684962, 135696659, 135696660, 135696661, 135696663, 135696664, 135696665, 135696678, 135696824.
3) From the product of step 1: Choloyl-CoA <=> Glycocholate. Choloyl-CoA + Glycine <=> CoA + Glycocholate (R03718, EC 2.3.1.65). Catalysed by bile acid-CoA:amino acid N-acyltransferase: 135680732, 135680733, 135684962, 135696659, 135696660, 135696661, 135696663, 135696664, 135696665, 135696678, 135696824.

Sulfoglycolipids biosynthesis, ceramide/1-alkyl-2-acylglycerol => sulfatide/seminolipid (module M00067, partly present):
1) N-Acylsphingosine <=> Galactosylceramide. Reaction R01500.
2) Galactosylceramide <=> Sulfatide. 3'-Phosphoadenylyl sulfate + Galactosylceramide <=> Adenosine 3',5'-bisphosphate + Sulfatide (R04017, EC 2.8.2.11). Catalysed by galactosylceramide sulfotransferase: 135688536, 135692732.
3) New starting compound: 1-Alkyl-2-acylglycerol <=> Galactosyl-1-alkyl-2-acylglycerol. Reaction R10804.
4) Galactosyl-1-alkyl-2-acylglycerol <=> Seminolipid. 3'-Phosphoadenylyl sulfate + Galactosyl-1-alkyl-2-acylglycerol <=> Adenosine 3',5'-bisphosphate + Seminolipid (R10805, EC 2.8.2.11). Catalysed by galactosylceramide sulfotransferase: 135688536, 135692732.

Chondroitin sulfate degradation (module M00077, partly present):
1) (GalNAc)2 (GlcA)1 (S)2 <=> (GalNAc)2 (GlcA)1 (S)1. G12336 + H2O <=> G13043 + Sulfate (R07823, EC 3.1.6.12). Catalysed by arylsulfatase B: 135681929, 135684109, 135695608, 135695611.
2) (GalNAc)2 (GlcA)1 (S)1 <=> DWA-2. G13043 + H2O <=> DWA-2 + N-Acetylgalactosamine (R07824, EC 3.2.1.35). Catalysed by hyaluronoglucosaminidase: 135688554.

Phosphatidylcholine (PC) biosynthesis, choline => PC (module M00090, partly present):
1) Choline <=> Choline phosphate. Reaction R01021.
2) Choline phosphate <=> CDP-choline. CTP + Choline phosphate <=> Diphosphate + CDP-choline (R01890, EC 2.7.7.15). Catalysed by choline-phosphate cytidylyltransferase: 135684981.
3) CDP-choline <=> Phosphatidylcholine. CDP-choline + 1,2-Diacyl-sn-glycerol <=> CMP + Phosphatidylcholine (R01321, EC 2.7.8.2). Catalysed by diacylglycerol cholinephosphotransferase: 135686585, 135689605; choline/ethanolamine phosphotransferase: 135685994, 135685995, 135686583.

Phosphatidylethanolamine (PE) biosynthesis, PA => PS => PE (module M00093, partly present):
1) Phosphatidate <=> CDP-diacylglycerol. CTP + Phosphatidate <=> Diphosphate + CDP-diacylglycerol (R01799, EC 2.7.7.41). Catalysed by phosphatidate cytidylyltransferase: 135696811.
2) CDP-diacylglycerol <=> Phosphatidylserine. Reaction R01800.
3) Phosphatidylserine <=> Phosphatidylethanolamine. Phosphatidylserine <=> Phosphatidylethanolamine + CO2 (R02055, EC 4.1.1.65). Catalysed by phosphatidylserine decarboxylase: 135688325.

Further reactions:
* Butyryl-[acp] + Malonyl-[acyl-carrier protein] <=> 3-Oxohexanoyl-[acp]. Butyryl-[acp] + Malonyl-[acyl-carrier protein] <=> 3-Oxohexanoyl-[acp] + CO2 + Acyl-carrier protein (R04952, EC 2.3.1.179). Catalysed by 3-oxoacyl-[acyl-carrier-protein] synthase II: 135682276.
* Hexanoyl-[acp] + Malonyl-[acyl-carrier protein] <=> 3-Oxooctanoyl-[acp]. Hexanoyl-[acp] + Malonyl-[acyl-carrier protein] <=> 3-Oxooctanoyl-[acp] + CO2 + Acyl-carrier protein (R04957, EC 2.3.1.179). Catalysed by 3-oxoacyl-[acyl-carrier-protein] synthase II: 135682276.
* Octanoyl-[acp] + Malonyl-[acyl-carrier protein] <=> 3-Oxodecanoyl-[acp]. Octanoyl-[acp] + Malonyl-[acyl-carrier protein] <=> 3-Oxodecanoyl-[acp] + CO2 + Acyl-carrier protein (R04960, EC 2.3.1.179). Catalysed by 3-oxoacyl-[acyl-carrier-protein] synthase II: 135682276.
* Decanoyl-[acp] + Malonyl-[acyl-carrier protein] <=> 3-Oxododecanoyl-[acp]. Decanoyl-[acp] + Malonyl-[acyl-carrier protein] <=> 3-Oxododecanoyl-[acp] + CO2 + Acyl-carrier protein (R04963, EC 2.3.1.179). Catalysed by 3-oxoacyl-[acyl-carrier-protein] synthase II: 135682276.
* Dodecanoyl-[acyl-carrier protein] + Malonyl-[acyl-carrier protein] <=> 3-Oxotetradecanoyl-[acp]. Dodecanoyl-[acyl-carrier protein] + Malonyl-[acyl-carrier protein] <=> 3-Oxotetradecanoyl-[acp] + CO2 + Acyl-carrier protein (R04726, EC 2.3.1.179). Catalysed by 3-oxoacyl-[acyl-carrier-protein] synthase II: 135682276.
* Tetradecanoyl-[acp] + Malonyl-[acyl-carrier protein] <=> 3-Oxohexadecanoyl-[acp]. Tetradecanoyl-[acp] + Malonyl-[acyl-carrier protein] <=> 3-Oxohexadecanoyl-[acp] + CO2 + Acyl-carrier protein (R04968, EC 2.3.1.179). Catalysed by 3-oxoacyl-[acyl-carrier-protein] synthase II: 135682276.
* (25R)-3alpha,7alpha,12alpha-Trihydroxy-5beta-cholestan-26-oyl-CoA <=> (25S)-3alpha,7alpha,12alpha-Trihydroxy-5beta-cholestan-26-oyl-CoA (R08734, EC 5.1.99.4). Catalysed by alpha-methylacyl-CoA racemase: 135687085.
* Choloyl-CoA <=> Cholic acid. Choloyl-CoA + H2O <=> Cholic acid + CoA (R07296, EC 3.1.2.27). Catalysed by bile acid-CoA:amino acid N-acyltransferase: 135680732, 135680733, 135684962, 135696659, 135696660, 135696661, 135696663, 135696664, 135696665, 135696678, 135696824.
* (25R)-3alpha,7alpha-Dihydroxy-5beta-cholestanoyl-CoA <=> (25S)-3alpha,7alpha-Dihydroxy-5beta-cholestanoyl-CoA (R08739, EC 5.1.99.4). Catalysed by alpha-methylacyl-CoA racemase: 135687085.
* Chenodeoxycholoyl-CoA <=> Chenodeoxycholate. Chenodeoxycholate + CoA <=> Chenodeoxycholoyl-CoA + H2O (R03974, EC 3.1.2.27). Catalysed by bile acid-CoA:amino acid N-acyltransferase: 135680732, 135680733, 135684962, 135696659, 135696660, 135696661, 135696663, 135696664, 135696665, 135696678, 135696824.
* 5-Dehydroavenasterol <=> Isofucosterol (R07487, EC 1.3.1.21). Catalysed by 7-dehydrocholesterol reductase: 135682551.
* 5-Dehydroepisterol <=> 24-Methylenecholesterol (R07492, EC 1.3.1.21). Catalysed by 7-dehydrocholesterol reductase: 135682551.
* (3S)-Citramalyl-CoA <=> Acetyl-CoA + Pyruvate (R00237, EC 4.1.3.25). Catalysed by (S)-citramalyl-CoA lyase: 135683003.
* 4,4-Dimethyl-5alpha-cholesta-8,14,24-trien-3beta-ol <=> 14-Demethyllanosterol. 14-Demethyllanosterol + NADP+ <=> 4,4-Dimethyl-5alpha-cholesta-8,14,24-trien-3beta-ol + NADPH + H+ (R05639, EC 1.3.1.70). Catalysed by Delta14-sterol reductase (lamin-B receptor): 135684553.
* 7-Dehydrocholesterol <=> Cholesterol. Cholesterol + NAD+ <=> 7-Dehydrocholesterol + NADH + H+ (R01451, EC 1.3.1.21). Catalysed by 7-dehydrocholesterol reductase: 135682551.
* 7-Dehydrocholesterol <=> Cholesterol. Cholesterol + NADP+ <=> 7-Dehydrocholesterol + NADPH + H+ (R01456, EC 1.3.1.21). Catalysed by 7-dehydrocholesterol reductase: 135682551.
* OPC8-CoA <=> trans-2-Enoyl-OPC8-CoA. OPC8-CoA + FAD <=> trans-2-Enoyl-OPC8-CoA + FADH2 (R07888, EC 1.3.3.6). Catalysed by acyl-CoA oxidase: 135683251, 135683540, 135683541.
* OPC6-CoA <=> trans-2-Enoyl-OPC6-CoA. OPC6-CoA + FAD <=> trans-2-Enoyl-OPC6-CoA + FADH2 (R07892, EC 1.3.3.6). Catalysed by acyl-CoA oxidase: 135683251, 135683540, 135683541.
* OPC4-CoA <=> trans-2-Enoyl-OPC4-CoA. OPC4-CoA + FAD <=> trans-2-Enoyl-OPC4-CoA + FADH2 (R07896, EC 1.3.3.6). Catalysed by acyl-CoA oxidase: 135683251, 135683540, 135683541.
* Pyruvate <=> Oxaloacetate. ATP + Pyruvate + HCO3- <=> ADP + Orthophosphate + Oxaloacetate (R00344, EC 6.4.1.1). Catalysed by pyruvate carboxylase: 135685119.
* Citrate <=> Acetyl-CoA. ATP + Citrate + CoA <=> ADP + Orthophosphate + Acetyl-CoA + Oxaloacetate (R00352, EC 2.3.3.8). Catalysed by ATP citrate (pro-S)-lyase: 135682677.
* (2S)-Ethylmalonyl-CoA <=> (2R)-Ethylmalonyl-CoA (R09979, EC 5.1.99.1). Catalysed by methylmalonyl-CoA/ethylmalonyl-CoA epimerase: 135687514.
* 2-Oxoglutarate <=> L-Glutamate. L-Glutamate + NADP+ + H2O <=> 2-Oxoglutarate + Ammonia + NADPH + H+ (R00248, EC 1.4.1.3, 1.4.1.4). Catalysed by glutamate dehydrogenase (NAD(P)+): 135682723; glutamate dehydrogenase (NADP+): 135686388.
* D-Erythrose 4-phosphate + Glycerone phosphate <=> Sedoheptulose 1,7-bisphosphate. Sedoheptulose 1,7-bisphosphate <=> Glycerone phosphate + D-Erythrose 4-phosphate (R01829, EC 4.1.2.13). Catalysed by fructose-bisphosphate aldolase, class I: 135683739.
* D-Glycerate <=> 2-Phospho-D-glycerate. D-Glycerate + ATP <=> 2-Phospho-D-glycerate + ADP (R08572, EC 2.7.1.165). Catalysed by glycerate 2-kinase: 135694711.
* N6-(L-1,3-Dicarboxypropyl)-L-lysine <=> L-Lysine. N6-(L-1,3-Dicarboxypropyl)-L-lysine + NAD+ + H2O <=> L-Lysine + 2-Oxoglutarate + NADH + H+ (R00715, EC 1.5.1.7). Catalysed by saccharopine dehydrogenase (NAD+, L-lysine forming): 135690066.
* L-Glutamate <=> L-Glutamyl-tRNA(Glu). tRNA(Glu) + L-Glutamate + ATP <=> L-Glutamyl-tRNA(Glu) + Diphosphate + AMP (R05578, EC 6.1.1.17). Catalysed by bifunctional glutamyl/prolyl-tRNA synthetase: 135681205.
* Malonyl-[acp] methyl ester <=> 3-Ketoglutaryl-[acp] methyl ester. Malonyl-[acp] methyl ester + Malonyl-[acyl-carrier protein] <=> 3-Ketoglutaryl-[acp] methyl ester + CO2 + Acyl-carrier protein (R10115, EC 2.3.1.179). Catalysed by 3-oxoacyl-[acyl-carrier-protein] synthase II: 135682276.
* Glutaryl-[acp] methyl ester <=> 3-Ketopimeloyl-[acp] methyl ester. Glutaryl-[acp] methyl ester + Malonyl-[acyl-carrier protein] <=> 3-Ketopimeloyl-[acp] methyl ester + CO2 + Acyl-carrier protein (R10119, EC 2.3.1.179). Catalysed by 3-oxoacyl-[acyl-carrier-protein] synthase II: 135682276.
* Uridine <=> alpha-D-Ribose 1-phosphate. Uridine + Orthophosphate <=> Uracil + alpha-D-Ribose 1-phosphate (R01876, EC 2.4.2.3). Catalysed by uridine phosphorylase: 135682384.
* Riboflavin <=> FMN. ATP + Riboflavin <=> ADP + FMN (R00549, EC 2.7.1.26). Catalysed by riboflavin kinase: 135690336.
* FMN <=> FAD. ATP + FMN <=> Diphosphate + FAD (R00161, EC 2.7.7.2). Catalysed by FAD synthetase: 135684304.
* 5-Methoxy-2-methyl-3-(all-trans-polyprenyl)benzene-1,4-diol <=> 3-Demethylubiquinol. 5-Methoxy-2-methyl-3-(all-trans-polyprenyl)benzene-1,4-diol + Reduced acceptor + Oxygen <=> 3-Demethylubiquinol + Acceptor + H2O (R12067, EC 1.14.99.60). Catalysed by 3-demethoxyubiquinol 3-hydroxylase: 135692184.
* L-Cystathionine <=> L-Homocysteine. L-Cystathionine + H2O <=> L-Homocysteine + Ammonia + Pyruvate (R01286, EC 4.4.1.13). Catalysed by kynurenine---oxoglutarate transaminase / cysteine-S-conjugate beta-lyase / glutamine---phenylpyruvate transaminase: 135694174.
* L-Homocysteine <=> L-Methionine. 5-Methyltetrahydrofolate + L-Homocysteine <=> Tetrahydrofolate + L-Methionine (R00946, EC 2.1.1.13). Catalysed by 5-methyltetrahydrofolate--homocysteine methyltransferase: 135686684.
* Heparan sulfate <=> (GlcA)2 (GlcN)1 (GlcNAc)1 (LIdoA)1 (S)4. Heparan sulfate + H2O <=> Heparan sulfate + G13034 (R07811, EC 3.2.1.166). Catalysed by heparanase: 135682081, 135682082, 135687394, 135691362.
* (GlcA)2 (GlcN)1 (GlcNAc)1 (S)2 <=> (GlcA)2 (GlcNAc)2 (S)2. Acetyl-CoA + G13037 <=> CoA + G13038 (R07815, EC 2.3.1.78). Catalysed by heparan-alpha-glucosaminide N-acetyltransferase: 135689422.
* (GlcA)2 (GlcNAc)2 (S)2 <=> (GlcA)2 (GlcNAc)1 (S)2. G13038 + H2O <=> G13039 + N-Acetyl-D-glucosamine (R07816, EC 3.2.1.50). Catalysed by alpha-N-acetylglucosaminidase: 135682824.
* (GlcA)2 (GlcNAc)1 (S)1 <=> (GlcA)1 (GlcNAc)1 (S)1. G13040 + H2O <=> G09660 + D-Glucuronate (R07818, EC 3.2.1.31). Catalysed by beta-glucuronidase: 135683179.
* 5-Carboxy-2-pentenoyl-CoA <=> (3S)-3-Hydroxyadipyl-CoA. 5-Carboxy-2-pentenoyl-CoA + H2O <=> (3S)-3-Hydroxyadipyl-CoA (R06942, EC 4.2.1.17). Catalysed by enoyl-CoA hydratase: 135691636; enoyl-CoA hydratase / long-chain 3-hydroxyacyl-CoA dehydrogenase: 135688755.
* (3S)-3-Hydroxyadipyl-CoA <=> 3-Oxoadipyl-CoA. (3S)-3-Hydroxyadipyl-CoA + NAD+ <=> 3-Oxoadipyl-CoA + NADH + H+ (R06941, EC 1.1.1.35). Catalysed by 3-hydroxyacyl-CoA dehydrogenase: 135693799, 135693800.
* D-Fructose 6-phosphate <=> D-Mannose 6-phosphate. D-Mannose 6-phosphate <=> D-Fructose 6-phosphate (R00772, EC 5.3.1.8). Catalysed by mannose-6-phosphate isomerase: 135684258.
* Oxaloacetate <=> L-Aspartate. L-Aspartate + 2-Oxoglutarate <=> Oxaloacetate + L-Glutamate (R00355, EC 2.6.1.1). Catalysed by aspartate aminotransferase, cytoplasmic: 135696038, 135696039; aspartate aminotransferase, mitochondrial: 135690713.
* Pyruvate <=> L-Alanine. L-Alanine + 2-Oxoglutarate <=> Pyruvate + L-Glutamate (R00258, EC 2.6.1.2). Catalysed by alanine transaminase: 135691433.
* L-Glutamate <=> N-Acetyl-L-glutamate. Acetyl-CoA + L-Glutamate <=> CoA + N-Acetyl-L-glutamate (R00259, EC 2.3.1.1). Catalysed by N-acetylglutamate synthase: 135681785.
* (R)-4'-Phosphopantothenoyl-L-cysteine <=> Pantetheine 4'-phosphate. (R)-4'-Phosphopantothenoyl-L-cysteine <=> Pantetheine 4'-phosphate + CO2 (R03269, EC 4.1.1.36). Catalysed by phosphopantothenoylcysteine decarboxylase: 135688027.
* Pantetheine 4'-phosphate <=> Dephospho-CoA. ATP + Pantetheine 4'-phosphate <=> Diphosphate + Dephospho-CoA (R03035, EC 2.7.7.3). Catalysed by phosphopantetheine adenylyltransferase / dephospho-CoA kinase: 135689980.
* Acetate <=> Acetyl-CoA. ATP + Acetate + CoA <=> AMP + Diphosphate + Acetyl-CoA (R00235, EC 6.2.1.1). Catalysed by acetyl-CoA synthetase: 135685542, 135688897.
* 2-Oxo-3-hydroxy-4-phosphobutanoate <=> O-Phospho-4-hydroxy-L-threonine. O-Phospho-4-hydroxy-L-threonine + 2-Oxoglutarate <=> 2-Oxo-3-hydroxy-4-phosphobutanoate + L-Glutamate (R05085, EC 2.6.1.52). Catalysed by phosphoserine aminotransferase: 135690202.
* Pyridoxine phosphate <=> Pyridoxal phosphate. Pyridoxine phosphate + Oxygen <=> Hydrogen peroxide + Pyridoxal phosphate (R00278, EC 1.4.3.5). Catalysed by pyridoxamine 5'-phosphate oxidase: 135682045, 135682047.
* 3-Phosphonopyruvate <=> Phosphonoacetaldehyde. 3-Phosphonopyruvate <=> Phosphonoacetaldehyde + CO2 (R04053, EC 4.1.1.82). Catalysed by phosphonopyruvate decarboxylase: 135680883.
* Thiamin monophosphate <=> Thiamine. Thiamin monophosphate + H2O <=> Thiamine + Orthophosphate (R02135, EC 3.1.3.1, 3.1.3.2). Catalysed by alkaline phosphatase: 135694520; low molecular weight phosphotyrosine protein phosphatase: 135685541.
* Thiamine <=> Thiamin diphosphate. ATP + Thiamine <=> AMP + Thiamin diphosphate (R00619, EC 2.7.6.2). Catalysed by thiamine pyrophosphokinase: 135682289.
* 17alpha-Hydroxyprogesterone <=> 5alpha-Pregnan-17alpha-ol-3,20-dione. 5alpha-Pregnan-17alpha-ol-3,20-dione + NADP+ <=> 17alpha-Hydroxyprogesterone + NADPH + H+ (R13215, EC 1.3.1.22). Catalysed by 3-oxo-5-alpha-steroid 4-dehydrogenase 1: 135688944.
* 5alpha-Pregnane-3alpha,17alpha-diol-20-one <=> Androsterone. 5alpha-Pregnane-3alpha,17alpha-diol-20-one + [Reduced NADPH---hemoprotein reductase] + Oxygen <=> Androsterone + Acetate + [Oxidized NADPH---hemoprotein reductase] + H2O (R13218, EC 1.14.14.32). Catalysed by steroid 17alpha-monooxygenase / 17alpha-hydroxyprogesterone deacetylase: 135685504, 135686448, 135687123, 135689501, 135689767, 135689768, 135690225, 135694397, 135694459, 135695166, 135695610, 135696563.
* 2-trans,6-trans-Farnesal <=> Farnesoic acid. 2-trans,6-trans-Farnesal + NAD+ + H2O <=> Farnesoic acid + NADH + H+ (R08146, EC 1.2.1.3). Catalysed by aldehyde dehydrogenase (NAD+): 135682462, 135683894, 135683895, 135687782, 135687824.
* (S)-Malate <=> Glyoxylate. (S)-Malate + CoA <=> Acetyl-CoA + H2O + Glyoxylate (R00472, EC 2.3.3.9). Catalysed by malate synthase: 135683762.
* L-Threonine <=> 2-Oxobutanoate. L-Threonine <=> 2-Oxobutanoate + Ammonia (R00996, EC 4.3.1.19). Catalysed by threonine dehydratase: 135691781; L-serine/L-threonine ammonia-lyase: 135683120.
* L-Cystathionine <=> L-Cysteine. L-Cystathionine + H2O <=> L-Cysteine + Ammonia + 2-Oxobutanoate (R01001, EC 4.4.1.1). Catalysed by cystathionine gamma-lyase: 135695104.
* 6-Pyruvoyltetrahydropterin <=> Tetrahydrobiopterin. Tetrahydrobiopterin + 2 NADP+ <=> 6-Pyruvoyltetrahydropterin + 2 NADPH + 2 H+ (R08208, EC 1.1.1.153). Catalysed by sepiapterin reductase: 135686588.
* Ammonia <=> L-Glutamine. ATP + L-Glutamate + Ammonia <=> ADP + Orthophosphate + L-Glutamine (R00253, EC 6.3.1.2). Catalysed by glutamine synthetase: 135694451, 135694841, 135694845.
* (2R)-3-Sulfolactate <=> 3-Sulfopyruvate. (2R)-3-Sulfolactate + NAD+ <=> 3-Sulfopyruvate + NADH + H+ (R07136, EC 1.1.1.37). Catalysed by malate dehydrogenase: 135689993; malate dehydrogenase: 135684017.
* N-Acetylornithine <=> L-Ornithine. N-Acetylornithine + H2O <=> Acetate + L-Ornithine (R00669, EC 3.5.1.14). Catalysed by aminoacylase: 135686400.
* Ammonia <=> Carbamoyl phosphate. 2 ATP + Ammonia + CO2 + H2O <=> 2 ADP + Orthophosphate + Carbamoyl phosphate (R00149, EC 6.3.4.16). Catalysed by carbamoyl-phosphate synthase (ammonia): 135681610.
* L-Aspartate <=> beta-Alanine. L-Aspartate <=> beta-Alanine + CO2 (R00489, EC 4.1.1.11). Catalysed by sulfinoalanine decarboxylase / aspartate 1-decarboxylase: 135682319.
* Dephospho-CoA <=> CoA. ATP + Dephospho-CoA <=> ADP + CoA (R00130, EC 2.7.1.24). Catalysed by phosphopantetheine adenylyltransferase / dephospho-CoA kinase: 135689980.
* Spermine <=> 3-Aminopropanal. Spermine + Oxygen + H2O <=> Spermidine + 3-Aminopropanal + Hydrogen peroxide (R09076, EC 1.5.3.16). Catalysed by polyamine oxidase: 135686551, 135690803.
* 3-Aminopropanal <=> beta-Alanine. 3-Aminopropanal + NAD+ + H2O <=> beta-Alanine + NADH + H+ (R00904, EC 1.2.1.3). Catalysed by aldehyde dehydrogenase (NAD+): 135682462, 135683894, 135683895, 135687782, 135687824; aldehyde dehydrogenase family 9 member A1: 135693315; aldehyde dehydrogenase family 7 member A1: 135687624.
* S-(Hercyn-2-yl)-L-cysteine S-oxide <=> Ergothioneine. S-(Hercyn-2-yl)-L-cysteine S-oxide + Reduced acceptor <=> Ergothioneine + Pyruvate + Ammonia + Acceptor (R11023, EC 4.4.1.36). Catalysed by hercynylcysteine S-oxide lyase: 135692740.
* N-Acetyl-alpha-D-galactosamine 1-phosphate <=> UDP-N-acetyl-D-galactosamine. UTP + N-Acetyl-alpha-D-galactosamine 1-phosphate <=> Diphosphate + UDP-N-acetyl-D-galactosamine (R10183, EC 2.7.7.83). Catalysed by UDP-N-acetylglucosamine/UDP-N-acetylgalactosamine diphosphorylase: 135696756.
* Progesterone <=> 17alpha-Hydroxyprogesterone. Progesterone + [Reduced NADPH---hemoprotein reductase] + Oxygen <=> 17alpha-Hydroxyprogesterone + [Oxidized NADPH---hemoprotein reductase] + H2O (R02211, EC 1.14.14.19). Catalysed by steroid 17alpha-monooxygenase / 17alpha-hydroxyprogesterone deacetylase: 135685504, 135686448, 135687123, 135689501, 135689767, 135689768, 135690225, 135694397, 135694459, 135695166, 135695610, 135696563.
* Glycerone <=> Glycerone phosphate. ATP + Glycerone <=> ADP + Glycerone phosphate (R01011, EC 2.7.1.29). Catalysed by triose/dihydroxyacetone kinase / FAD-AMP lyase (cyclizing): 135685989.
* D-Ribulose 5-phosphate <=> D-Arabinose 5-phosphate. D-Arabinose 5-phosphate <=> D-Ribulose 5-phosphate (R01530, EC 5.3.1.13). Catalysed by arabinose-5-phosphate isomerase: 135688126.
* (S)-Malate <=> Pyruvate + CO2. (S)-Malate + NADP+ <=> Pyruvate + CO2 + NADPH + H+ (R00216, EC 1.1.1.40). Catalysed by malate dehydrogenase (oxaloacetate-decarboxylating)(NADP+): 135685649.
* Sulfate <=> Adenylyl sulfate. ATP + Sulfate <=> Diphosphate + Adenylyl sulfate (R00529, EC 2.7.7.4). Catalysed by 3'-phosphoadenosine 5'-phosphosulfate synthase: 135696608.
* Adenylyl sulfate <=> 3'-Phosphoadenylyl sulfate. ATP + Adenylyl sulfate <=> ADP + 3'-Phosphoadenylyl sulfate (R00509, EC 2.7.1.25). Catalysed by 3'-phosphoadenosine 5'-phosphosulfate synthase: 135696608.
* 2,5-Dioxopentanoate <=> 2-Oxoglutarate. 2,5-Dioxopentanoate + NADP+ + H2O <=> 2-Oxoglutarate + NADPH + H+ (R00264, EC 1.2.1.3). Catalysed by aldehyde dehydrogenase (NAD+): 135682462, 135683894, 135683895, 135687782, 135687824.
* Phenylpyruvate <=> L-Phenylalanine. L-Phenylalanine + 2-Oxoglutarate <=> Phenylpyruvate + L-Glutamate (R00694, EC 2.6.1.1, 2.6.1.5). Catalysed by tyrosine aminotransferase: 135690594; aspartate aminotransferase, cytoplasmic: 135696038, 135696039; aspartate aminotransferase, mitochondrial: 135690713.
* alpha-D-Glucose 6-phosphate <=> D-Glucose 1-phosphate. D-Glucose 1-phosphate <=> alpha-D-Glucose 6-phosphate (R00959, EC 5.4.2.2). Catalysed by phosphoglucomutase: 135695086; phosphoglucomutase / phosphopentomutase: 135686486.
